# Fatty acid biosynthesis - Actinomyces sp. zg-332
KEGG pathway actm00061
Organism: Actinomyces sp. zg-332 (Prokaryotes > Bacteria > Actinomycetota > Actinomyces)
Genes are placed on KEGG's reference pathway by orthology. The organism may not use every step.
Class: Metabolism > Lipid metabolism

[Reactions]
Hexadecanoic acid => Palmitoyl-CoA. ATP + Hexadecanoic acid + CoA <=> AMP + Palmitoyl-CoA + Diphosphate (R01280, EC 6.2.1.3). Catalysed by long-chain-fatty-acid---CoA ligase: HCQ94_02285.
Long-chain fatty acid => Long-chain acyl-CoA. ATP + Long-chain fatty acid + CoA <=> AMP + Diphosphate + Long-chain acyl-CoA (R00390, EC 6.2.1.3). Catalysed by long-chain-fatty-acid---CoA ligase: HCQ94_02285.

[Modules complete in this genome]
beta-Oxidation, acyl-CoA synthesis (M00086)
